KBase model GCF_000815065.1: Cofactor and Prosthetic Group Biosynthesis
Organism: Mesomycoplasma flocculare ATCC 27399
5 reactions.
The model file names no subsystems; reactions are grouped by the subsystem or pathway that their identifiers have in BiGG, VMH, KEGG or MetaCyc, so a group may be only a fragment of its pathway.

1. thiazole phosphate synthesis
   ATP + L-Tyrosine + L-Cysteine + 1-deoxy-D-xylulose5-phosphate → H2O + CO2 + PPi + AMP + L-Alanine + 2 H+ + 4-Methyl-5--2-phosphoethyl-thiazole + 4-Hydroxy-benzylalcohol  (cytosol)

2. 4-amino-2-methyl-5-phosphomethylpyrimidine synthetase
   H2O + NAD + AIR → NADH + 2 Formate + 4 H+ + 4-Amino-5-phosphomethyl-2-methylpyrimidine  (cytosol)

3. 2-Methyl-4-amino-5-hydroxymethylpyrimidine diphosphatase
   Phosphate + 2 H+ + 4-Amino-5-phosphomethyl-2-methylpyrimidine → H2O + 4-Amino-2-methyl-5-diphosphomethylpyrimidine  (cytosol)

4. protoporphyrinogen oxidase (anaerobic), EC 1.3.3.4
   3 Fumarate + ProtoporphyrinogenIX → 3 Succinate + Protoporphyrin  (cytosol)

5. S-adenosylmethione:2-demethylmenaquinone methyltransferase
   S-Adenosyl-L-methionine + 2-Demethylmenaquinone 8 → S-Adenosyl-homocysteine + H+ + Menaquinone 8  (cytosol)